# Cardiolipin Biosynthesis CL(i-12:0/i-17:0/20:0/a-25:0) (PW473325)

Organism: Homo sapiens
Category: Metabolic

## Reactions among these elements
1. Dihydroxyacetone phosphate + NADH => Glycerol 3-phosphate + NAD; catalysed by Glycerol-3-phosphate dehydrogenase [NAD(+)], cytoplasmic (GPD1)
2. Isododecanoyl-CoA + Glycerol 3-phosphate => Coenzyme A + LysoPA(i-12:0/0:0); catalysed by Glycerol-3-phosphate acyltransferase (GPAM)
3. LysoPA(i-12:0/0:0) + Isoheptadecanoyl-CoA => PA(i-12:0/i-17:0) + Coenzyme A; catalysed by 1-Acyl-sn-glycerol-3-phosphate acyltransferase epsilon (AGPAT5)
4. Cytidine triphosphate + PA(i-12:0/i-17:0) => Pyrophosphate + CDP-DG(i-12:0/i-17:0); catalysed by Phosphatidate cytidylyltransferase 2 (CDS2)
5. CDP-DG(i-12:0/i-17:0) + Glycerol 3-phosphate => PGP(i-12:0/i-17:0) + Cytidine monophosphate; catalysed by CDP-diacylglycerol--glycerol-3-phosphate 3-phosphatidyltransferase, mitochondrial (PGS1)

## Proteins
Glycerol-3-phosphate dehydrogenase [NAD(+)], cytoplasmic (GPD1, P21695); 1-Acyl-sn-glycerol-3-phosphate acyltransferase epsilon (AGPAT5, Q9NUQ2); Phosphatidate cytidylyltransferase 2 (CDS2, O95674); CDP-diacylglycerol--glycerol-3-phosphate 3-phosphatidyltransferase, mitochondrial (PGS1, Q32NB8); Phosphatidylglycerophosphatase and protein-tyrosine phosphatase 1 (PTPMT1, Q8WUK0); Cardiolipin synthase (CRLS1, Q9UJA2); Glycerol-3-phosphate acyltransferase

## Genes in the diagram
GPAM

## Metabolites
CDP-DG(i-12:0/i-17:0); Coenzyme A; Cytidine monophosphate; Cytidine triphosphate; Dihydroxyacetone phosphate; Glycerol 3-phosphate; Hydrogen Ion; Isododecanoyl-CoA; Isoheptadecanoyl-CoA; LysoPA(i-12:0/0:0); NAD; NADH; PA(i-12:0/i-17:0); PG(16:0/16:0); PGP(i-12:0/i-17:0); Phosphate; Pyrophosphate; Water

## Description
Cardiolipin (CL) is an important component of the inner mitochondrial membrane where it constitutes about 20% of the total lipid composition. It is essential for the optimal function of numerous enzymes that are involved in mitochondrial energy metabolism (Wikipedia). Cardiolipin biosynthesis occurs mainly in the mitochondria, but there also exists an alternative synthesis route for CDP-diacylglycerol that takes place in the endoplasmic reticulum. This second route may supplement this pathway. All membrane-localized enzymes are coloured dark green in the image. First, dihydroxyacetone phosphate (or glycerone phosphate) from glycolysis is used by the cytosolic enzyme glycerol-3-phosphate dehydrogenase [NAD(+)] to synthesize sn-glycerol 3-phosphate. Second, the mitochondrial outer membrane enzyme glycerol-3-phosphate acyltransferase esterifies an acyl-group to the sn-1 position of sn-glycerol 3-phosphate to form 1-acyl-sn-glycerol 3-phosphate (lysophosphatidic acid or LPA). Third, the enzyme 1-acyl-sn-glycerol-3-phosphate acyltransferase converts LPA into phosphatidic acid (PA or 1,2-diacyl-sn-glycerol 3-phosphate) by esterifying an acyl-group to the sn-2 position of the glycerol backbone. PA is then transferred to the inner mitochondrial membrane to continue cardiolipin synthesis. Fourth, magnesium-dependent phosphatidate cytidylyltransferase catalyzes the conversion of PA into CDP-diacylglycerol. Fifth, CDP-diacylglycerol--glycerol-3-phosphate 3-phosphatidyltransferase synthesizes phosphatidylglycerophosphate (PGP). Sixth, phosphatidylglycerophosphatase and protein-tyrosine phosphatase dephosphorylates PGP to form phosphatidylglycerol (PG). Last, cardiolipin synthase catalyzes the synthesis of cardiolipin by transferring a phosphatidyl group from a second CDP-diacylglycerol to PG. It requires a divalent metal cation cofactor.

## References
PMID 16678169, PMID 21173190, PMID 22409430, PMID 18238778, PMID 16460752